Pantothenate and CoA biosynthesis - Neisseria meningitidis NZ-05/33 (serogroup B)
KEGG pathway nmz00770
Organism: Neisseria meningitidis NZ-05/33 (serogroup B) (Prokaryotes > Bacteria > Betaproteobacteria > Neisseria)
The steps and any description are KEGG's general ones. This genome's genes are matched to them by orthology.
Class: Metabolism > Metabolism of cofactors and vitamins

[Coenzyme A biosynthesis, pantothenate => CoA (module M00120, complete in this genome)]
Step 1: Pantothenate => D-4'-Phosphopantothenate. ATP + Pantothenate <=> ADP + D-4'-Phosphopantothenate (R03018, EC 2.7.1.33). Catalysed by biotin---[acetyl-CoA-carboxylase] ligase / type III pantothenate kinase: NMBNZ0533_2006.
Step 2: D-4'-Phosphopantothenate => (R)-4'-Phosphopantothenoyl-L-cysteine. CTP + D-4'-Phosphopantothenate + L-Cysteine <=> CMP + Diphosphate + (R)-4'-Phosphopantothenoyl-L-cysteine (R04231, EC 6.3.2.5). Catalysed by phosphopantothenoylcysteine decarboxylase / phosphopantothenate---cysteine ligase: coaBC (NMBNZ0533_1636).
Step 3: (R)-4'-Phosphopantothenoyl-L-cysteine => Pantetheine 4'-phosphate. (R)-4'-Phosphopantothenoyl-L-cysteine <=> Pantetheine 4'-phosphate + CO2 (R03269, EC 4.1.1.36). Catalysed by phosphopantothenoylcysteine decarboxylase / phosphopantothenate---cysteine ligase: coaBC.
Step 4: Pantetheine 4'-phosphate <=> Dephospho-CoA. ATP + Pantetheine 4'-phosphate <=> Diphosphate + Dephospho-CoA (R03035, EC 2.7.7.3). Catalysed by pantetheine-phosphate adenylyltransferase: coaD (NMBNZ0533_1951).
Step 5: Dephospho-CoA => CoA. ATP + Dephospho-CoA <=> ADP + CoA (R00130, EC 2.7.1.24). Catalysed by dephospho-CoA kinase: coaE (NMBNZ0533_1914).

[Pantothenate biosynthesis, valine/L-aspartate => pantothenate (module M00119, partly present)]
Step 1: L-Valine <=> 3-Methyl-2-oxobutanoic acid. L-Valine + 2-Oxoglutarate <=> 3-Methyl-2-oxobutanoic acid + L-Glutamate (R01214, EC 2.6.1.42). Catalysed by branched-chain amino acid aminotransferase: ilvE (NMBNZ0533_1908).
Step 2: 3-Methyl-2-oxobutanoic acid => 2-Dehydropantoate. 5,10-Methylenetetrahydrofolate + 3-Methyl-2-oxobutanoic acid + H2O <=> Tetrahydrofolate + 2-Dehydropantoate (R01226, EC 2.1.2.11). Catalysed by 3-methyl-2-oxobutanoate hydroxymethyltransferase: panB (NMBNZ0533_0914).
Step 3: 2-Dehydropantoate <=> (R)-Pantoate. Reaction R02472. No gene is listed for this step.
Step 4: New starting compound: L-Aspartate => beta-Alanine. L-Aspartate <=> beta-Alanine + CO2 (R00489, EC 4.1.1.11). Catalysed by aspartate 1-decarboxylase: panD (NMBNZ0533_1272).
Step 5: (R)-Pantoate + beta-Alanine => Pantothenate. ATP + (R)-Pantoate + beta-Alanine <=> AMP + Diphosphate + Pantothenate (R02473, EC 6.3.2.1). Catalysed by pantoate--beta-alanine ligase: panC (NMBNZ0533_0915).

[Further reactions]
CoA + Apo-[acyl-carrier protein] => Acyl-carrier protein + Adenosine 3',5'-bisphosphate. CoA + Apo-[acyl-carrier protein] <=> Adenosine 3',5'-bisphosphate + Acyl-carrier protein (R01625, EC 2.7.8.7). Catalysed by holo-[acyl-carrier protein] synthase: acpS (NMBNZ0533_1798).
Pyruvate => (S)-2-Acetolactate. (S)-2-Acetolactate + CO2 <=> 2 Pyruvate (R00226, EC 2.2.1.6). Catalysed by acetolactate synthase I/II/III large subunit: ilvB (NMBNZ0533_1550); acetolactate synthase I/III small subunit: ilvN (NMBNZ0533_1549).
(S)-2-Acetolactate => (R)-2,3-Dihydroxy-3-methylbutanoate. (R)-2,3-Dihydroxy-3-methylbutanoate + NADP+ <=> (S)-2-Acetolactate + NADPH + H+ (R04439, EC 1.1.1.86). Catalysed by ketol-acid reductoisomerase: ilvC (NMBNZ0533_1547).
(R)-2,3-Dihydroxy-3-methylbutanoate => 3-Methyl-2-oxobutanoic acid. (R)-2,3-Dihydroxy-3-methylbutanoate <=> 3-Methyl-2-oxobutanoic acid + H2O (R04441, EC 4.2.1.9). Catalysed by dihydroxy-acid dehydratase: ilvD (NMBNZ0533_1161).
Pantetheine => Pantetheine 4'-phosphate. ATP + Pantetheine <=> ADP + Pantetheine 4'-phosphate (R02971, EC 2.7.1.33). Catalysed by biotin---[acetyl-CoA-carboxylase] ligase / type III pantothenate kinase: NMBNZ0533_2006.
N-((R)-Pantothenoyl)-L-cysteine => (R)-4'-Phosphopantothenoyl-L-cysteine. ATP + N-((R)-Pantothenoyl)-L-cysteine <=> ADP + (R)-4'-Phosphopantothenoyl-L-cysteine (R04391, EC 2.7.1.33). Catalysed by biotin---[acetyl-CoA-carboxylase] ligase / type III pantothenate kinase: NMBNZ0533_2006.

[Modules complete in this genome]
Valine/isoleucine biosynthesis, pyruvate => valine / 2-oxobutanoate => isoleucine (M00019)
Coenzyme A biosynthesis, pantothenate => CoA (M00120)
